One subsystem of blankName (saracardoso/Metabolic_Models), a genome-scale metabolic model of Homo sapiens: 40 reactions and 81 genes.

1. MAR03905, EC 1.1.1.1, 1.1.1.71
   ethanol + NAD+ → acetaldehyde + H+ + NADH  (cytosol)
   Genes: ADHFE1 or ADH6 or PTGR3 or ADH1A or ADH7 or ADH1B or ADH5 or ADH4 or ADH1C
   Evidence: PMID 10868354, 12491384, 12818203, 14674758, 15289102, 15299346, 15327949, 15682493, 15713978
   Rhea 25291, 25290; KEGG R00754; MetaNetX MNXR95725 Closed in the default model.

2. MAR04283, EC 1.2.1.5
   acetaldehyde + H2O + NADP+ → acetate + 2 H+ + NADPH  (cytosol)
   Genes: ALDH3B1 or ALDH3A1 or ALDH3B2 or ALDH1A3
   Evidence: PMID 16411662, 2060039, 7779080, 8155713, 8605195, 9228057
   Rhea 25299, 25298; KEGG R00711; MetaNetX MNXR95750 Closed in the default model.

3. MAR04097, EC 6.2.1.1
   acetate + ATP + CoA → acetyl-CoA + AMP + PPi  (cytosol)
   Genes: ACSS2
   Evidence: PMID 10843999, 11150295, 2884217, 4737256, 5995
   Rhea 23177, 23176; KEGG R00235; MetaNetX MNXR95413 Closed in the default model.

4. MAR04133, EC 6.2.1.1
   acetate + ATP + H+ → acetyl adenylate + PPi  (cytosol)
   Genes: ACSS2
   Evidence: PMID 10843999, 14086739, 238571, 2901103
   KEGG R00316; MetaNetX MNXR105307 Closed in the default model.

5. MAR04108, EC 6.2.1.1
   acetyl adenylate + CoA → acetyl-CoA + AMP + H+  (cytosol)
   Genes: ACSS2
   Evidence: PMID 10843999, 14086739, 238571, 2901103
   KEGG R00236; MetaNetX MNXR105304 Closed in the default model.

6. MAR03907, EC 1.1.1.2
   ethanol + NADP+ → acetaldehyde + H+ + NADPH  (cytosol)
   Genes: AKR1A1
   KEGG R00746; MetaNetX MNXR95726

7. MAR04137, EC 1.2.4.1, 2.3.1.12, 1.8.1.4, 1.2.1.51
   CoA + NAD+ + pyruvate → acetyl-CoA + CO2 + NADH  (mitochondria)
   Genes: DLD and PDHX and (PDHA1 or PDHA2) and DLAT and PDHB
   Evidence: PMID 11079566, 2643922, 8548923, 2249846
   Rhea 28043, 28042; KEGG R00209; MetaNetX MNXR102425

8. MAR04281, EC 1.1.1.27
   H+ + NADH + pyruvate ⇌ L-lactate + NAD+  (peroxisome)
   Genes: LDHB or LDHA or UEVLD or LDHC or LDHAL6A or LDHAL6B
   Evidence: PMID 12042361, 17045662, 7449128, 9927705
   KEGG R00703; MetaNetX MNXR101040

9. MAR08357, EC 1.2.1.3
   acetaldehyde + H2O + NAD+ → acetate + 2 H+ + NADH  (mitochondria)
   Genes: ALDH3A2 or ALDH2 or ALDH1B1 or ALDH9A1 or ALDH7A1
   Rhea 25295, 25294; KEGG R00710; MetaNetX MNXR106570, MNXR95749 Closed in the default model.

10. MAR04099, EC 6.2.1.1
   acetate + ATP + CoA → acetyl-CoA + AMP + PPi  (mitochondria)
   Genes: ACSS3 or ACSS1
   Evidence: PMID 10843999, 11150295, 2884217, 4737256, 5995
   Rhea 23177, 23176; KEGG R00235; MetaNetX MNXR95413 Closed in the default model.

11. MAR04360, EC 1.2.1.49
   H2O + methylglyoxal + NADP+ → 2 H+ + NADPH + pyruvate  (cytosol)
   Genes: PTGR3
   Evidence: PMID 20958, 4383524, 4391087, 6014, 7107625, 7107626, 7144586, 7763257, 7993370
   KEGG R00205; MetaNetX MNXR95787

12. MAR04388, EC 1.1.1.27
   H+ + NADH + pyruvate ⇌ L-lactate + NAD+  (cytosol)
   Genes: LDHB or LDHA or UEVLD or LDHC or LDHAL6A or LDHAL6B
   Evidence: PMID 12042361, 17045662, 7449128, 9927705
   KEGG R00703; MetaNetX MNXR101040

13. MAR04363, EC 4.2.1.11
   2-phospho-D-glycerate ⇌ H2O + PEP  (cytosol)
   Genes: ENO1 or ENO3 or ENO2
   Evidence: PMID 3536714, 7357031
   KEGG R00658; MetaNetX MNXR97932

14. MAR04358, EC 2.7.1.40
   ADP + H+ + PEP → ATP + pyruvate  (cytosol)
   Genes: PKM or TMEM54 or PKLR or HCN3
   Evidence: PMID 1009117, 7154942
   Rhea 18159, 18157; KEGG R00200; MetaNetX MNXR103371 Closed in the default model.

15. MAR04365, EC 5.4.2.11
   2-phospho-D-glycerate → 3-phospho-D-glycerate  (cytosol)
   Genes: PGAM2 or PGAM1 or BPGM or PGAM4
   Evidence: PMID 2840859, 6322090, 9688259
   KEGG R01518; MetaNetX MNXR102547 Closed in the default model.

16. MAR04368, EC 2.7.2.3
   1,3-bisphospho-D-glycerate + ADP ⇌ 3-phospho-D-glycerate + ATP  (cytosol)
   Genes: CRISP3 or PGK1 or MIA3 or PGK2
   Evidence: PMID 367367, 4203909
   KEGG R01512; MetaNetX MNXR102538

17. MAR04370, EC 3.6.1.7
   1,3-bisphospho-D-glycerate + H2O → 3-phospho-D-glycerate + H+ + Pi  (cytosol)
   Genes: ACYP1 or ACYP2
   KEGG R01515; MetaNetX MNXR95410 Closed in the default model.

18. MAR04371, EC 5.4.2.1, 5.4.2.4
   1,3-bisphospho-D-glycerate → 2,3-bisphospho-D-glycerate + H+  (cytosol)
   Genes: PGAM2 or PGAM1 or BPGM or PGAM4
   KEGG R01662; MetaNetX MNXR107112

19. MAR04372, EC 3.1.3.13
   2,3-bisphospho-D-glycerate + H2O → 3-phospho-D-glycerate + Pi  (cytosol)
   Genes: BPGM
   KEGG R01516; MetaNetX MNXR107035 Closed in the default model.

20. MAR04373, EC 1.2.1.12
   1,3-bisphospho-D-glycerate + H+ + NADH → GAP + NAD+ + Pi  (cytosol)
   Genes: GAPDHS or GAPDH
   Evidence: PMID 12027953, 14993695, 3370218, 7144574
   KEGG R01061; MetaNetX MNXR100040 Closed in the default model.

21. MAR04375, EC 4.1.2.13
   DHAP + GAP → fructose-1,6-bisphosphate  (cytosol)
   Genes: ALDOC or ALDOB or ALDOA or LOC112694756
   Evidence: PMID 10641038, 10797566, 12417303, 12676688, 1392515, 2752067
   KEGG R01068; MetaNetX MNXR99459 Closed in the default model.

22. MAR04377, EC 3.1.3.11
   fructose-1,6-bisphosphate + H2O → fructose-6-phosphate + Pi  (cytosol)
   Genes: FBP2 or FBP1
   Evidence: PMID 15295071, 214743, 3032541
   KEGG R00762; MetaNetX MNXR106670, MNXR99465 Closed in the default model.

23. MAR04379, EC 2.7.1.11
   ATP + fructose-6-phosphate → ADP + fructose-1,6-bisphosphate + H+  (cytosol)
   Genes: PFKP or PFKL or PFKM
   Evidence: PMID 12049998, 5667967
   KEGG R00756; MetaNetX MNXR102507, MNXR106666 Closed in the default model.

24. MAR04301, EC 2.7.1.11
   fructose-6-phosphate + UTP → fructose-1,6-bisphosphate + H+ + UDP  (cytosol)
   Genes: PFKP or PFKL or PFKM or CFAP410
   Evidence: PMID 11945275, 4276999
   KEGG R00769; MetaNetX MNXR105312, MNXR106676 Closed in the default model.

25. MAR04381, EC 5.3.1.9
   fructose-6-phosphate ⇌ glucose-6-phosphate  (cytosol)
   Genes: GPI
   Evidence: PMID 2272676, 2843500
   KEGG R00771; MetaNetX MNXR102535, MNXR106678

26. MAR07748, EC 5.3.1.9
   beta-D-glucose-6-phosphate ⇌ glucose-6-phosphate  (cytosol)
   Genes: GPI
   KEGG R02739; MetaNetX MNXR99911

27. MAR07749, EC 5.3.1.9
   beta-D-glucose-6-phosphate ⇌ fructose-6-phosphate  (cytosol)
   Genes: GPI
   KEGG R03321; MetaNetX MNXR99910

28. MAR04391, EC 5.3.1.1
   DHAP ⇌ GAP  (cytosol)
   Genes: TPI1
   Evidence: PMID 1168838, 15262334, 15522269, 1959537, 2339591
   KEGG R01015; MetaNetX MNXR104918

29. MAR04396, EC 5.4.2.2, 5.4.2.5, 5.4.2.6, 5.2.2.2
   glucose-1-phosphate → glucose-6-phosphate  (cytosol)
   Genes: PGM1 or PGM5 or PGM2
   Evidence: PMID 600270
   KEGG R08639; MetaNetX MNXR102528, MNXR102548 Closed in the default model.

30. MAR04521, EC 3.1.3.9
   glucose-6-phosphate + H2O → glucose + Pi  (endoplasmic reticulum)
   Genes: G6PC1 or G6PC3 or G6PC2
   Evidence: PMID 12101013, 12485600, 1662952, 6291517, 6321405, 6935637
   KEGG R00303; MetaNetX MNXR99912

31. MAR06410, EC 1.2.4.1
   H+ + lipoamide + pyruvate → CO2 + S-acetyldihydrolipoamide  (mitochondria)
   Genes: (PDHA1 and PDHB) or (PDHA2 and PDHB)
   Evidence: PMID 18032470, 2323578, 2748588
   KEGG R01699; MetaNetX MNXR102427, MNXR107129

32. MAR06412, EC 2.3.1.12
   CoA + S-acetyldihydrolipoamide → acetyl-CoA + dihydrolipoamide  (mitochondria)
   Genes: (DLD and PDHA1 and DLAT and PDHB) or (DLD and DLAT and PDHA2 and PDHB)
   Evidence: PMID 12108679, 14741190
   KEGG R02569; MetaNetX MNXR102430, MNXR107584

33. MAR07745, EC 5.1.3.3
   beta-D-glucose ⇌ glucose  (cytosol)
   Genes: GALM
   KEGG R01602; MetaNetX MNXR107082

34. MAR04394, EC 2.7.1.1, 2.7.1.2, 2.7.1.147
   ATP + glucose → ADP + glucose-6-phosphate + H+  (cytosol)
   Genes: GCK or HKDC1 or HK1 or ADPGK or HK2 or HK3
   Evidence: PMID 16906315, 7061426, 7150652, 8717435
   KEGG R00299; MetaNetX MNXR100612 Closed in the default model.

35. MAR07746, EC 2.7.1.1, 2.7.1.2
   ATP + beta-D-glucose → ADP + beta-D-glucose-6-phosphate + H+  (cytosol)
   Genes: GCK or HKDC1 or HK1 or HK2 or HK3
   KEGG R01600; MetaNetX MNXR107081 Closed in the default model.

36. MAR07747, EC 2.7.1.147
   ADP + beta-D-glucose → AMP + beta-D-glucose-6-phosphate + H+  (cytosol)
   Genes: ADPGK
   KEGG R09086; MetaNetX MNXR112530

37. MAR08360, EC 1.11.1.6
   ethanol + H2O2 → acetaldehyde + 2 H2O  (peroxisome)
   Genes: CAT
   MetaNetX MNXR96461

38. MAR08757
   ethanol + H+ + NADPH + O2 → acetaldehyde + 2 H2O + NADP+  (cytosol)
   Genes: CYP2E1
   MetaNetX MNXR97980 Closed in the default model.

39. Glycerol-3-Phosphate Dehydrogenase (FAD), Mitochondrial, EC 1.1.99.5
   FAD [mitochondria] + sn-glycerol-3-phosphate [cytosol] → DHAP [cytosol] + FADH2 [mitochondria]
   Genes: GPD2
   Evidence: PMID 11385633, 8549872
   MetaNetX MNXR99878 Closed in the default model.

40. MAR04355, EC 4.1.2.13
   DHAP + erythrose-4-phosphate → sedoheptulose-1,7-bisphosphate  (cytosol)
   Genes: ALDOC or ALDOB or ALDOA or LOC112694756
   Evidence: PMID 10214945, 2198022, 4052378, 4084320, 6952783
   KEGG R01829; MetaNetX MNXR105337, MNXR99461

Subsystem: Glycolysis / Gluconeogenesis